AGORA2 Staphylococcus aureus M1450: ROS detoxification
Organism: Staphylococcus aureus M1450
3 reactions and 8 genes.

1. Superoxide Dismutase, EC 1.15.1.1
   2 proton + 2 superoxide → Hydrogen peroxide + O2  (cytosol)
   Genes: (U95_RS09095 or U95_RS15750) or (U95_RS15750 or U95_RS09095)

2. hydrogen peroxide reductase (thioredoxin), EC 1.11.1.7
   Hydrogen peroxide + Reduced thioredoxin → 2 Water + Oxidized thioredoxin  (cytosol)
   Genes: U95_RS05675 or U95_RS11385 or U95_RS05645 or U95_RS07080 or U95_RS14270

3. Hydrogen-Peroxide:Hydrogen-Peroxide Oxidoreductase Ec:1.11.1.6
   2 Hydrogen peroxide → 2 Water + O2  (cytosol)
   Genes: U95_RS08040